A KEGG organism pathway
Organism: Francisella philomiragia O#319-036 (Prokaryotes > Bacteria > other Gammaproteobacteria > Francisella) (part 5 of 5)
The steps and any description are KEGG's general ones. This genome's genes are matched to them by orthology.

## Further reactions
- UMP <=> Uridine. dUTP + Uridine <=> dUDP + UMP (R02332). Catalysed by uridine kinase: udk.
- Riboflavin <=> FMN. FMN + H2O <=> Riboflavin + Orthophosphate (R00548, EC 3.1.3.2). Catalysed by acid phosphatase (class A): LA56_713.
- Thiamin diphosphate <=> Thiamin monophosphate. Thiamin diphosphate + H2O <=> Thiamin monophosphate + Orthophosphate (R00615, EC 3.6.1.-). Catalysed by ribosome biogenesis GTPase / thiamine phosphate phosphatase: rsgA.
- Thiamin diphosphate <=> Thiamin triphosphate. Thiamin diphosphate + ADP <=> Thiamin triphosphate + AMP (R11319, EC 2.7.4.3). Catalysed by adenylate kinase: LA56_286.
- Inositol 1-phosphate <=> myo-Inositol. Inositol 1-phosphate + H2O <=> myo-Inositol + Orthophosphate (R01185, EC 3.1.3.25). Catalysed by myo-inositol-1(or 4)-monophosphatase: suhB.
- Menaquinone <=> Menaquinol. Menaquinone + H+ + NADH <=> Menaquinol + NAD+ (R02964, EC 1.6.5.2). Catalysed by NAD(P)H dehydrogenase (quinone): wrbA (LA56_1534).
- 2-Polyprenyl-6-methoxyphenol <=> 2-Polyprenyl-6-methoxy-1,4-benzoquinone. 2-Polyprenyl-6-methoxyphenol + Oxygen <=> 2-Polyprenyl-6-methoxy-1,4-benzoquinone + H2O (R08773, EC 1.14.13.-). Catalysed by 2-octaprenyl-6-methoxyphenol hydroxylase: LA56_715.
- 2-Polyprenyl-6-methoxy-1,4-benzoquinone <=> 2-Polyprenyl-3-methyl-6-methoxy-1,4-benzoquinone. 2-Polyprenyl-6-methoxy-1,4-benzoquinone + S-Adenosyl-L-methionine <=> 2-Polyprenyl-3-methyl-6-methoxy-1,4-benzoquinone + S-Adenosyl-L-homocysteine (R08774). Catalysed by demethylmenaquinone methyltransferase / 2-methoxy-6-polyprenyl-1,4-benzoquinol methylase: LA56_1795.
- 2-Polyprenyl-3-methyl-6-methoxy-1,4-benzoquinone <=> 2-Polyprenyl-3-methyl-5-hydroxy-6-methoxy-1,4-benzoquinone. 2-Polyprenyl-3-methyl-6-methoxy-1,4-benzoquinone + Reduced acceptor + Oxygen <=> 2-Polyprenyl-3-methyl-5-hydroxy-6-methoxy-1,4-benzoquinone + Acceptor + H2O (R08775, EC 1.14.13.-). Catalysed by 3-demethoxyubiquinol 3-hydroxylase: LA56_542.
- Links Ubiquinol and Ubiquinone. 2 Ubiquinol + Oxygen + 4 H+ <=> 2 Ubiquinone + 2 H2O + 4 H+ (R11325, EC 7.1.1.7). Catalysed by cytochrome bd ubiquinol oxidase subunit I: LA56_1185, LA56_1541; cytochrome bd ubiquinol oxidase subunit II: LA56_1186, cydB (LA56_1540).
- UDP-N-acetylmuramoyl-L-alanyl-gamma-D-glutamyl-meso-2,6-diaminopimelate <=> UDP-N-acetylmuramoyl-L-alanyl-D-glutamyl-6-carboxy-L-lysyl-D-alanyl-D-alanine. ATP + UDP-N-acetylmuramoyl-L-alanyl-gamma-D-glutamyl-meso-2,6-diaminopimelate + D-Alanyl-D-alanine <=> ADP + Orthophosphate + UDP-N-acetylmuramoyl-L-alanyl-D-glutamyl-6-carboxy-L-lysyl-D-alanyl-D-alanine (R04617, EC 6.3.2.10). Catalysed by UDP-N-acetylmuramoyl-tripeptide--D-alanyl-D-alanine ligase: murF (LA56_2).
- UDP-N-acetylmuramoyl-L-alanyl-D-glutamyl-6-carboxy-L-lysyl-D-alanyl-D-alanine <=> Undecaprenyl-diphospho-N-acetylmuramoyl-L-alanyl-D-glutamyl-meso-2,6-diaminopimeloyl-D-alanyl-D-alanine. UDP-N-acetylmuramoyl-L-alanyl-D-glutamyl-6-carboxy-L-lysyl-D-alanyl-D-alanine + di-trans,poly-cis-Undecaprenyl phosphate <=> UMP + Undecaprenyl-diphospho-N-acetylmuramoyl-L-alanyl-D-glutamyl-meso-2,6-diaminopimeloyl-D-alanyl-D-alanine (R05630, EC 2.7.8.13). Catalysed by phospho-N-acetylmuramoyl-pentapeptide-transferase: mraY (LA56_18).
- Undecaprenyl-diphospho-N-acetylmuramoyl-L-alanyl-D-glutamyl-meso-2,6-diaminopimeloyl-D-alanyl-D-alanine <=> Undecaprenyl-diphospho-N-acetylmuramoyl-(N-acetylglucosamine)-L-alanyl-D-glutamyl-meso-2,6-diaminopimeloyl-D-alanyl-D-alanine. Undecaprenyl-diphospho-N-acetylmuramoyl-L-alanyl-D-glutamyl-meso-2,6-diaminopimeloyl-D-alanyl-D-alanine + UDP-N-acetyl-alpha-D-glucosamine <=> Undecaprenyl-diphospho-N-acetylmuramoyl-(N-acetylglucosamine)-L-alanyl-D-glutamyl-meso-2,6-diaminopimeloyl-D-alanyl-D-alanine + UDP (R05032, EC 2.4.1.227). Catalysed by UDP-N-acetylglucosamine--N-acetylmuramyl-(pentapeptide) pyrophosphoryl-undecaprenol N-acetylglucosamine transferase: murG (LA56_196).
- Sucrose <=> D-Glucose + D-Fructose. Sucrose + H2O <=> D-Fructose + D-Glucose (R00801, EC 3.2.1.26). Catalysed by beta-fructofuranosidase: LA56_1399.
- alpha,alpha-Trehalose <=> D-Glucose. alpha,alpha-Trehalose + H2O <=> 2 D-Glucose (R00010, EC 3.2.1.28). Catalysed by alpha,alpha-trehalase: LA56_808.
- Indolepyruvate <=> Indole-3-acetaldehyde. Indolepyruvate <=> Indole-3-acetaldehyde + CO2 (R01974, EC 4.1.1.74). Catalysed by indolepyruvate decarboxylase: LA56_1459.
- 3-Hydroxyanthranilate <=> Cinnavalininate. 2 3-Hydroxyanthranilate + 4 Oxygen <=> Cinnavalininate + 2 Superoxide + 2 Hydrogen peroxide + 2 H+ (R02670, EC 1.11.1.21, 1.11.1.6). Catalysed by catalase: LA56_523; catalase-peroxidase: katG.
- Nicotinate D-ribonucleoside <=> Nicotinate. Nicotinate D-ribonucleoside + Orthophosphate <=> Nicotinate + alpha-D-Ribose 1-phosphate + H+ (R02295, EC 2.4.2.1). Catalysed by purine-nucleoside phosphorylase: deoD.
- NAD+ <=> NADP+. ATP + NAD+ <=> ADP + NADP+ (R00104, EC 2.7.1.23). Catalysed by NAD+ kinase: LA56_891.
- NAD+ <=> NADP+. NADPH + NAD+ <=> NADP+ + NADH (R00112, EC 1.6.1.1). Catalysed by NAD(P) transhydrogenase: LA56_575.
- dGDP <=> dGTP. dGTP + Pyruvate <=> dGDP + Phosphoenolpyruvate (R01858, EC 2.7.1.40). Catalysed by pyruvate kinase: pyk.
- dGDP <=> dGMP. ATP + dGMP <=> ADP + dGDP (R02090, EC 2.7.4.8). Catalysed by guanylate kinase: gmk.
- dCDP <=> dCMP. ATP + dCMP <=> ADP + dCDP (R01665, EC 2.7.4.25). Catalysed by CMP/dCMP kinase: cmk.
- L-Alanine <=> L-Aspartate. L-Aspartate <=> L-Alanine + CO2 (R00397, EC 4.1.1.12). Catalysed by aspartate 4-decarboxylase: aspD.
- L-Alanine <=> D-Alanine (R00401, EC 5.1.1.1). Catalysed by alanine racemase: alr (LA56_1665), alr (LA56_179).
- Indole <=> L-Tryptophan. L-Serine + Indole <=> L-Tryptophan + H2O (R00674, EC 4.2.1.20). Catalysed by tryptophan synthase alpha chain: trpA; tryptophan synthase beta chain: trpB.
- Pyridoxamine phosphate <=> Pyridoxamine. ATP + Pyridoxamine <=> ADP + Pyridoxamine phosphate (R02493, EC 2.7.1.35). Catalysed by pyridoxine kinase: LA56_1544.
- O-Phospho-L-serine <=> L-Cysteine. O-Phospho-L-serine + Hydrogen sulfide <=> L-Cysteine + Orthophosphate (R07274, EC 2.5.1.47). Catalysed by cysteine synthase: cysK.
- Thymidine <=> dTMP. ATP + Thymidine <=> ADP + dTMP (R01567, EC 2.7.1.21). Catalysed by thymidine kinase: LA56_276.
- 7,8-Diaminononanoate <=> 8-Amino-7-(carboxyamino)nonanoate. 7,8-Diaminononanoate + CO2 <=> 8-Amino-7-(carboxyamino)nonanoate (R12933, EC 6.3.3.3). Catalysed by dethiobiotin synthetase: bioD.
- 3-Hydroxypimeloyl-CoA <=> 3-Oxopimeloyl-CoA. 3-Hydroxypimeloyl-CoA + NAD+ <=> 3-Oxopimeloyl-CoA + NADH + H+ (R05305, EC 1.1.1.35). Catalysed by 3-hydroxyacyl-CoA dehydrogenase: LA56_953.
- 3-Oxopimeloyl-CoA <=> Glutaryl-CoA. 3-Oxopimeloyl-CoA + CoA <=> Glutaryl-CoA + Acetyl-CoA (R05586, EC 2.3.1.16). Catalysed by acetyl-CoA acyltransferase: LA56_954.
- Biotin <=> Biotinyl-5'-AMP. ATP + Biotin <=> Diphosphate + Biotinyl-5'-AMP (R01074, EC 6.3.4.15). Catalysed by BirA family transcriptional regulator, biotin operon repressor / biotin---[acetyl-CoA-carboxylase] ligase: LA56_371, LA56_45.
- Biotinyl-5'-AMP <=> Holo-[carboxylase]. Biotinyl-5'-AMP + Apo-[carboxylase] <=> AMP + Holo-[carboxylase] (R05145, EC 6.3.4.15). Catalysed by BirA family transcriptional regulator, biotin operon repressor / biotin---[acetyl-CoA-carboxylase] ligase: LA56_371, LA56_45.
- HCO3- <=> CO2. HCO3- + H+ <=> CO2 + H2O (R10092, EC 4.2.1.1). Catalysed by carbonic anhydrase: LA56_634.
- Maltose <=> D-Glucose. Amylose + n D-Glucose <=> n Maltose (R05196, EC 2.4.1.25). Catalysed by 4-alpha-glucanotransferase: malQ.
- Tetrahydrobiopterin <=> 7,8-Dihydrobiopterin. Tetrahydrobiopterin + NADP+ <=> 7,8-Dihydrobiopterin + NADPH + H+ (R11765, EC 1.5.1.3). Catalysed by dihydrofolate reductase: dfrA.
- L-Ornithine <=> L-Proline. L-Ornithine <=> L-Proline + Ammonia (R00671, EC 4.3.1.12). Catalysed by ornithine cyclodeaminase: LA56_960.
- L-2,4-Diaminobutanoate <=> 1,3-Diaminopropane. L-2,4-Diaminobutanoate <=> 1,3-Diaminopropane + CO2 (R07650, EC 4.1.1.86). Catalysed by L-2,4-diaminobutyrate decarboxylase: LA56_1253.
- S-(Hydroxymethyl)glutathione <=> S-Formylglutathione. S-(Hydroxymethyl)glutathione + NAD+ <=> S-Formylglutathione + NADH + H+ (R06983, EC 1.1.1.284). Catalysed by S-(hydroxymethyl)glutathione dehydrogenase / alcohol dehydrogenase: LA56_1750.
- 5-Oxoproline <=> L-Glutamate. ATP + 5-Oxoproline + 2 H2O <=> ADP + Orthophosphate + L-Glutamate (R00251, EC 3.5.2.9). Catalysed by 5-oxoprolinase (ATP-hydrolysing) subunit B: LA56_1426.
- Propanoate <=> Propanoyl-CoA. ATP + Propanoate + CoA <=> AMP + Diphosphate + Propanoyl-CoA (R00925, EC 6.2.1.1). Catalysed by acetyl-CoA synthetase: acs.
- Propanoate <=> Propanoyl phosphate. ATP + Propanoate <=> ADP + Propanoyl phosphate (R01353, EC 2.7.2.1). Catalysed by acetate kinase: ackA.
- myo-Inositol 4-phosphate <=> myo-Inositol. myo-Inositol 4-phosphate + H2O <=> myo-Inositol + Orthophosphate (R01186, EC 3.1.3.25). Catalysed by myo-inositol-1(or 4)-monophosphatase: suhB.
- 3,4-Dihydroxymandelaldehyde <=> 3,4-Dihydroxyphenylethyleneglycol. 3,4-Dihydroxyphenylethyleneglycol + NAD+ <=> 3,4-Dihydroxymandelaldehyde + NADH + H+ (R04880, EC 1.1.1.1). Catalysed by S-(hydroxymethyl)glutathione dehydrogenase / alcohol dehydrogenase: LA56_1750.
- L-Glutamate 5-semialdehyde <=> L-Glutamate. L-Glutamate 5-semialdehyde + NAD+ + H2O <=> L-Glutamate + NADH + H+ (R00245, EC 1.2.1.88). Catalysed by RHH-type transcriptional regulator, proline utilization regulon repressor / proline dehydrogenase / delta 1-pyrroline-5-carboxylate dehydrogenase: LA56_297.
- Raffinose <=> Melibiose. Raffinose + H2O <=> Melibiose + D-Fructose (R02410, EC 3.2.1.26). Catalysed by beta-fructofuranosidase: LA56_1399.
- Stachyose <=> D-Gal alpha 1->6D-Gal alpha 1->6D-Glucose. Stachyose + H2O <=> D-Gal alpha 1->6D-Gal alpha 1->6D-Glucose + D-Fructose (R03635, EC 3.2.1.26). Catalysed by beta-fructofuranosidase: LA56_1399.
- sn-Glycerol 3-phosphate <=> Glycerone phosphate. sn-Glycerol 3-phosphate + NAD+ <=> Glycerone phosphate + NADH + H+ (R00842, EC 1.1.1.94). Catalysed by glycerol-3-phosphate dehydrogenase (NAD(P)+): LA56_1738.
- sn-Glycerol 3-phosphate <=> Glycerone phosphate. sn-Glycerol 3-phosphate + NADP+ <=> Glycerone phosphate + NADPH + H+ (R00844, EC 1.1.1.94). Catalysed by glycerol-3-phosphate dehydrogenase (NAD(P)+): LA56_1738.
- sn-Glycerol 3-phosphate <=> Glycerol. ATP + Glycerol <=> ADP + sn-Glycerol 3-phosphate (R00847, EC 2.7.1.30). Catalysed by glycerol kinase: glpK (LA56_1155).
- sn-Glycerol 3-phosphate <=> Glycerone phosphate. sn-Glycerol 3-phosphate + FAD <=> Glycerone phosphate + FADH2 (R00848, EC 1.1.5.3). Catalysed by glycerol-3-phosphate dehydrogenase: LA56_1154.
- sn-Glycerol 3-phosphate <=> 1-Acyl-sn-glycerol 3-phosphate. Acyl phosphate + sn-Glycerol 3-phosphate <=> 1-Acyl-sn-glycerol 3-phosphate + Orthophosphate (R12241, EC 2.3.1.275). Catalysed by acyl phosphate:glycerol-3-phosphate acyltransferase: plsY (LA56_651).
- 1,2-Diacyl-sn-glycerol <=> Phosphatidate. ATP + 1,2-Diacyl-sn-glycerol <=> ADP + Phosphatidate (R02240, EC 2.7.1.107). Catalysed by diacylglycerol kinase (ATP): LA56_1430.
- N-Acetyl-D-glucosamine 6-phosphate <=> D-Glucosamine 6-phosphate. N-Acetyl-D-glucosamine 6-phosphate + H2O <=> D-Glucosamine 6-phosphate + Acetate (R02059, EC 3.5.1.25). Catalysed by N-acetylglucosamine-6-phosphate deacetylase: nagA (LA56_279).
- N-Acetyl-D-glucosamine 6-phosphate <=> N-Acetylmuramic acid 6-phosphate. (R)-Lactate + N-Acetyl-D-glucosamine 6-phosphate <=> N-Acetylmuramic acid 6-phosphate + H2O (R08555, EC 4.2.1.126). Catalysed by N-acetylmuramic acid 6-phosphate etherase: murQ (LA56_1046).
- 1-Aminocyclopropane-1-carboxylate <=> 2-Oxobutanoate. 1-Aminocyclopropane-1-carboxylate + H2O <=> 2-Oxobutanoate + Ammonia (R00997, EC 3.5.99.7). Catalysed by 1-aminocyclopropane-1-carboxylate deaminase: LA56_253.
- Taurocholate <=> Cholic acid. Taurocholate + H2O <=> Cholic acid + Taurine (R02797, EC 3.5.1.24). Catalysed by choloylglycine hydrolase: LA56_512.
- Glycocholate <=> Cholic acid. Glycocholate + H2O <=> Cholic acid + Glycine (R05835, EC 3.5.1.24). Catalysed by choloylglycine hydrolase: LA56_512.
- Globotriaosylceramide <=> Globoside. H2O + Globoside <=> N-Acetyl-D-galactosamine + Globotriaosylceramide (R05963, EC 3.2.1.52). Catalysed by hexosaminidase: LA56_260.
- GM3 <=> GM2. GM2 + H2O <=> GM3 + N-Acetyl-D-galactosamine (R06004, EC 3.2.1.52). Catalysed by hexosaminidase: LA56_260.
- CDP-diacylglycerol <=> Phosphatidylglycerophosphate. CDP-diacylglycerol + sn-Glycerol 3-phosphate <=> CMP + Phosphatidylglycerophosphate (R01801, EC 2.7.8.5). Catalysed by CDP-diacylglycerol---glycerol-3-phosphate 3-phosphatidyltransferase: pgsA (LA56_1582).
- Cardiolipin <=> Phosphatidylglycerol. 2 Phosphatidylglycerol <=> Cardiolipin + Glycerol (R07390, EC 2.7.8.-). Catalysed by cardiolipin synthase A/B: cls (LA56_432), cls (LA56_433).
- D-Glucose 6-phosphate <=> D-Glucose. ATP + D-Glucose <=> ADP + D-Glucose 6-phosphate (R00299, EC 2.7.1.2). Catalysed by glucokinase: glk; glucokinase: LA56_369, LA56_93, LA56_94.
- D-Glucose 6-phosphate <=> D-Fructose 6-phosphate (R00771, EC 5.3.1.9). Catalysed by glucose-6-phosphate isomerase: pgi.
- Lactosylceramide sulfate <=> Gangliotriaosylceramide-II3 sulfate. Gangliotriaosylceramide-II3 sulfate + H2O <=> Lactosylceramide sulfate + N-Acetyl-D-galactosamine (R12963, EC 3.2.1.52). Catalysed by hexosaminidase: LA56_260.
- Glutathione <=> Cys-Gly. Glutathione + H2O <=> Cys-Gly + L-Glutamate (R00494, EC 3.4.19.13). Catalysed by gamma-glutamyltranspeptidase / glutathione hydrolase: ggt (LA56_249).
- Cys-Gly <=> Glycine + L-Cysteine. Cys-Gly + H2O <=> L-Cysteine + Glycine (R00899, EC 3.4.11.1, 3.4.11.2). Catalysed by leucyl aminopeptidase: LA56_152, LA56_494; aminopeptidase N: pepN (LA56_1356).
- Glutathione <=> (5-L-Glutamyl)-L-amino acid. Glutathione + L-Amino acid <=> Cys-Gly + (5-L-Glutamyl)-L-amino acid (R01262, EC 2.3.2.2). Catalysed by gamma-glutamyltranspeptidase / glutathione hydrolase: ggt.
- R-S-Glutathione <=> R-S-Cysteinylglycine. R-S-Glutathione + H2O <=> R-S-Cysteinylglycine + L-Glutamate (R03916, EC 2.3.2.2). Catalysed by gamma-glutamyltranspeptidase / glutathione hydrolase: ggt.
- R-S-Cysteinylglycine <=> S-Substituted L-cysteine. R-S-Cysteinylglycine + H2O <=> S-Substituted L-cysteine + Glycine (R04951, EC 3.4.11.1, 3.4.11.2). Catalysed by leucyl aminopeptidase: LA56_152, LA56_494; aminopeptidase N: pepN.
- Glutathione disulfide <=> Glutathione. 2 Glutathione + NADP+ <=> Glutathione disulfide + NADPH + H+ (R00115, EC 1.8.1.7). Catalysed by glutathione reductase (NADPH): gor (LA56_393).
- Glutathione disulfide <=> Glutathione. Hydrogen peroxide + 2 Glutathione <=> Glutathione disulfide + 2 H2O (R00274, EC 1.11.1.9). Catalysed by glutathione peroxidase: LA56_521.
- Peptide <=> L-Proline. Peptide + H2O <=> L-Proline + Peptide (R00135, EC 3.4.11.5). Catalysed by proline iminopeptidase: pip (LA56_1308).
- L-Asparagine <=> L-Aspartate. L-Asparagine + H2O <=> L-Aspartate + Ammonia (R00485, EC 3.5.1.1). Catalysed by L-asparaginase: ansA (LA56_32), LA56_635; L-asparaginase / beta-aspartyl-peptidase: LA56_674.
- ITP <=> IMP. ITP + H2O <=> IMP + Diphosphate (R00720, EC 3.6.1.66). Catalysed by XTP/dITP diphosphohydrolase: rdgB.
- ITP <=> IDP. ATP + IDP <=> ADP + ITP (R00722, EC 2.7.4.6). Catalysed by nucleoside-diphosphate kinase: LA56_1626.
- Ethanol <=> Acetaldehyde. Ethanol + NAD+ <=> Acetaldehyde + NADH + H+ (R00754, EC 1.1.1.1). Catalysed by S-(hydroxymethyl)glutathione dehydrogenase / alcohol dehydrogenase: LA56_1750.
- D-Ribose <=> D-Ribose 5-phosphate. ATP + D-Ribose <=> ADP + D-Ribose 5-phosphate (R01051, EC 2.7.1.15). Catalysed by ribokinase: rbsK (LA56_1355).
- O-Acetyl-L-homoserine <=> L-Homocysteine. O-Acetyl-L-homoserine + Hydrogen sulfide <=> L-Homocysteine + Acetate (R01287, EC 2.5.1.49). Catalysed by O-acetylhomoserine (thiol)-lyase: LA56_1853.
- 2-Oxosuccinamate <=> Oxaloacetate. 2-Oxosuccinamate + H2O <=> Oxaloacetate + Ammonia (R00348, EC 3.5.1.3). Catalysed by omega-amidase: LA56_875.
- Acyl-[acyl-carrier protein] <=> trans-2,3-Dehydroacyl-[acyl-carrier protein]. Acyl-[acyl-carrier protein] + NADP+ <=> trans-2,3-Dehydroacyl-[acyl-carrier protein] + NADPH + H+ (R01404, EC 1.3.1.10). Catalysed by enoyl-[acyl-carrier protein] reductase I: fabI.
- (R)-S-Lactoylglutathione <=> (R)-Lactate. (R)-S-Lactoylglutathione + H2O <=> Glutathione + (R)-Lactate (R01736, EC 3.1.2.6). Catalysed by hydroxyacylglutathione hydrolase: LA56_862.
- O-Acetyl-L-homoserine <=> L-Homoserine. Acetyl-CoA + L-Homoserine <=> CoA + O-Acetyl-L-homoserine (R01776, EC 2.3.1.31). Catalysed by homoserine O-succinyltransferase/O-acetyltransferase: LA56_1854.
- O-Acetyl-L-homoserine <=> L-Homocysteine. O-Acetyl-L-homoserine + Thiosulfate + Thioredoxin + H+ <=> L-Homocysteine + Sulfite + Thioredoxin disulfide + Acetate (R02026). Catalysed by O-acetylhomoserine (thiol)-lyase: LA56_1853.
- Nicotinamide-beta-riboside <=> Nicotinamide. Nicotinamide-beta-riboside + Orthophosphate <=> Nicotinamide + alpha-D-Ribose 1-phosphate (R02294, EC 2.4.2.1). Catalysed by purine-nucleoside phosphorylase: deoD.
- Nicotinamide D-ribonucleotide <=> NAD+. ATP + Nicotinamide D-ribonucleotide <=> Diphosphate + NAD+ (R00137, EC 2.7.7.1). Catalysed by bifunctional NMN adenylyltransferase/nudix hydrolase: LA56_1818.
- Nicotinamide D-ribonucleotide <=> Nicotinamide. Nicotinamide D-ribonucleotide + Diphosphate <=> Nicotinamide + 5-Phospho-alpha-D-ribose 1-diphosphate (R01271, EC 2.4.2.12). Catalysed by nicotinamide phosphoribosyltransferase: LA56_958.
- Deoxycytidine <=> Deoxyuridine. Deoxycytidine + H2O <=> Deoxyuridine + Ammonia (R02485, EC 3.5.4.5). Catalysed by cytidine deaminase: cdd.
- Deoxyuridine <=> dUMP. ATP + Deoxyuridine <=> ADP + dUMP (R02099, EC 2.7.1.21). Catalysed by thymidine kinase: LA56_276.
- Deoxyuridine <=> Uracil. Deoxyuridine + Orthophosphate <=> Uracil + 2-Deoxy-D-ribose 1-phosphate (R02484, EC 2.4.2.3, 2.4.2.1). Catalysed by uridine phosphorylase: udp; purine-nucleoside phosphorylase: deoD.
- (R)-S-Lactoylglutathione <=> Methylglyoxal. (R)-S-Lactoylglutathione <=> Glutathione + Methylglyoxal (R02530, EC 4.4.1.5). Catalysed by lactoylglutathione lyase: LA56_1690, gloA (LA56_702).
- beta-D-Fructose 6-phosphate <=> alpha-D-Glucose 6-phosphate. alpha-D-Glucose 6-phosphate <=> beta-D-Fructose 6-phosphate (R02740, EC 5.3.1.9). Catalysed by glucose-6-phosphate isomerase: pgi.
- 2-Deoxy-D-ribose 1-phosphate <=> 2-Deoxy-D-ribose 5-phosphate (R02749, EC 5.4.2.7). Catalysed by phosphopentomutase: deoB.
- 2-Deoxy-D-ribose 5-phosphate <=> D-Glyceraldehyde 3-phosphate. 2-Deoxy-D-ribose 5-phosphate <=> D-Glyceraldehyde 3-phosphate + Acetaldehyde (R01066, EC 4.1.2.4). Catalysed by deoxyribose-phosphate aldolase: deoC (LA56_1169).
- 2-Deoxy-D-ribose 5-phosphate <=> Deoxyribose. 2-Deoxy-D-ribose 5-phosphate + ADP <=> Deoxyribose + ATP (R02750, EC 2.7.1.15). Catalysed by ribokinase: rbsK.
- 3-Oxoacyl-[acyl-carrier protein] <=> (3R)-3-Hydroxyacyl-[acyl-carrier protein]. (3R)-3-Hydroxyacyl-[acyl-carrier protein] + NADP+ <=> 3-Oxoacyl-[acyl-carrier protein] + NADPH + H+ (R02767, EC 1.1.1.100). Catalysed by 3-oxoacyl-[acyl-carrier protein] reductase: LA56_1090, fabG.
- (3R)-3-Hydroxyacyl-[acyl-carrier protein] <=> trans-2,3-Dehydroacyl-[acyl-carrier protein]. (3R)-3-Hydroxyacyl-[acyl-carrier protein] <=> trans-2,3-Dehydroacyl-[acyl-carrier protein] + H2O (R10208, EC 4.2.1.59). Catalysed by 3-hydroxyacyl-[acyl-carrier-protein] dehydratase: LA56_1099, fabZ.
- UDP-N-acetylmuramoyl-L-alanine <=> UDP-N-acetylmuramoyl-L-alanyl-D-glutamate. ATP + UDP-N-acetylmuramoyl-L-alanine + D-Glutamate <=> ADP + Orthophosphate + UDP-N-acetylmuramoyl-L-alanyl-D-glutamate (R02783, EC 6.3.2.9). Catalysed by UDP-N-acetylmuramoylalanine--D-glutamate ligase: murD (LA56_19).
- UDP-N-acetylmuramoyl-L-alanyl-gamma-D-glutamyl-L-lysine <=> UDPMurNAc(oyl-L-Ala-D-gamma-Glu-L-Lys-D-Ala-D-Ala). ATP + UDP-N-acetylmuramoyl-L-alanyl-gamma-D-glutamyl-L-lysine + D-Alanyl-D-alanine <=> ADP + Orthophosphate + UDPMurNAc(oyl-L-Ala-D-gamma-Glu-L-Lys-D-Ala-D-Ala) (R04573, EC 6.3.2.10). Catalysed by UDP-N-acetylmuramoyl-tripeptide--D-alanyl-D-alanine ligase: murF.
- UDPMurNAc(oyl-L-Ala-D-gamma-Glu-L-Lys-D-Ala-D-Ala) <=> MurAc(oyl-L-Ala-D-gamma-Glu-L-Lys-D-Ala-D-Ala)-diphospho-undecaprenol. UDPMurNAc(oyl-L-Ala-D-gamma-Glu-L-Lys-D-Ala-D-Ala) + di-trans,poly-cis-Undecaprenyl phosphate <=> UMP + MurAc(oyl-L-Ala-D-gamma-Glu-L-Lys-D-Ala-D-Ala)-diphospho-undecaprenol (R05629, EC 2.7.8.13). Catalysed by phospho-N-acetylmuramoyl-pentapeptide-transferase: mraY.
- MurAc(oyl-L-Ala-D-gamma-Glu-L-Lys-D-Ala-D-Ala)-diphospho-undecaprenol <=> Undecaprenyl-diphospho-N-acetylmuramoyl-(N-acetylglucosamine)-L-alanyl-gamma-D-glutamyl-L-lysyl-D-alanyl-D-alanine. MurAc(oyl-L-Ala-D-gamma-Glu-L-Lys-D-Ala-D-Ala)-diphospho-undecaprenol + UDP-N-acetyl-alpha-D-glucosamine <=> Undecaprenyl-diphospho-N-acetylmuramoyl-(N-acetylglucosamine)-L-alanyl-gamma-D-glutamyl-L-lysyl-D-alanyl-D-alanine + UDP (R05662, EC 2.4.1.227). Catalysed by UDP-N-acetylglucosamine--N-acetylmuramyl-(pentapeptide) pyrophosphoryl-undecaprenol N-acetylglucosamine transferase: murG.
- XTP <=> Xanthosine 5'-phosphate. XTP + H2O <=> Xanthosine 5'-phosphate + Diphosphate (R02720, EC 3.6.1.66). Catalysed by XTP/dITP diphosphohydrolase: rdgB.
- Pantetheine <=> Pantetheine 4'-phosphate. ATP + Pantetheine <=> ADP + Pantetheine 4'-phosphate (R02971, EC 2.7.1.33). Catalysed by type III pantothenate kinase: coaX.
- UDP-N-acetylmuramoyl-L-alanine <=> UDP-N-acetylmuramate. ATP + UDP-N-acetylmuramate + L-Alanine <=> ADP + Orthophosphate + UDP-N-acetylmuramoyl-L-alanine (R03193, EC 6.3.2.8). Catalysed by UDP-N-acetylmuramate--alanine ligase: murC (LA56_1418).
- 2-Carboxy-2,5-dihydro-5-oxofuran-2-acetate <=> 2-Oxo-2,3-dihydrofuran-5-acetate. 2-Carboxy-2,5-dihydro-5-oxofuran-2-acetate <=> 2-Oxo-2,3-dihydrofuran-5-acetate + CO2 (R03470, EC 4.1.1.44). Catalysed by 4-carboxymuconolactone decarboxylase: LA56_165.
- Carbamate <=> Carbamoyl phosphate. ATP + Carbamate <=> ADP + Carbamoyl phosphate (R01395, EC 6.3.5.5). Catalysed by carbamoyl-phosphate synthase large subunit: carB; carbamoyl-phosphate synthase small subunit: carA.
- L-Selenocysteine <=> L-Alanine + Hydrogen selenide. L-Selenocysteine + Reduced acceptor <=> Hydrogen selenide + L-Alanine + Acceptor (R03599, EC 4.4.1.16). Catalysed by cysteine desulfurase / selenocysteine lyase: sufS (LA56_185).
- Glutaminyl-tRNA <=> L-Glutamine. ATP + L-Glutamine + tRNA(Gln) <=> AMP + Diphosphate + Glutaminyl-tRNA (R03652, EC 6.1.1.18). Catalysed by glutaminyl-tRNA synthetase: glnS (LA56_16).
- Phylloquinone <=> Phylloquinol. Phylloquinone + NADH + H+ <=> Phylloquinol + NAD+ (R03816, EC 1.6.5.2). Catalysed by NAD(P)H dehydrogenase (quinone): wrbA.
- Glutaminyl-tRNA <=> L-Glutamyl-tRNA(Gln). Glutaminyl-tRNA + L-Glutamate + Orthophosphate + ADP <=> L-Glutamyl-tRNA(Gln) + L-Glutamine + ATP + H2O (R03905, EC 6.3.5.7). Catalysed by aspartyl-tRNA(Asn)/glutamyl-tRNA(Gln) amidotransferase subunit A: gatA (LA56_1263); aspartyl-tRNA(Asn)/glutamyl-tRNA(Gln) amidotransferase subunit B: gatB (LA56_1262); aspartyl-tRNA(Asn)/glutamyl-tRNA(Gln) amidotransferase subunit C: gatC (LA56_1264).
- Globoside <=> alpha-D-Galactosyl-(1->4)-beta-D-galactosyl-(1->4)-beta-D-glucosyl-(1<->1)-ceramide. alpha-D-Galactosyl-(1->4)-beta-D-galactosyl-(1->4)-beta-D-glucosyl-(1<->1)-ceramide + N-Acetyl-D-galactosamine <=> Globoside + H2O (R04184, EC 3.2.1.52). Catalysed by hexosaminidase: LA56_260.
- N-Acetyl-D-galactosaminyl-(N-acetylneuraminyl)-D-galactosyl-D-glucosylceramide <=> GM3. N-Acetyl-D-galactosaminyl-(N-acetylneuraminyl)-D-galactosyl-D-glucosylceramide + H2O <=> GM3 + N-Acetyl-D-galactosamine (R04586, EC 3.2.1.52). Catalysed by hexosaminidase: LA56_260.
- L-Selenomethionine <=> Selenomethionyl-tRNA(Met). ATP + L-Selenomethionine + tRNA(Met) <=> AMP + Diphosphate + Selenomethionyl-tRNA(Met) (R04773, EC 6.1.1.10). Catalysed by methionyl-tRNA synthetase: metG (LA56_1802).
- GA2 <=> Lactosylceramide. GA2 + H2O <=> Lactosylceramide + N-Acetyl-D-galactosamine (R03492, EC 3.2.1.52). Catalysed by hexosaminidase: LA56_260.
- trans-3-Chloroallyl aldehyde <=> trans-3-Chloro-2-propene-1-ol. trans-3-Chloro-2-propene-1-ol + NAD+ <=> trans-3-Chloroallyl aldehyde + NADH + H+ (R05233, EC 1.1.1.1). Catalysed by S-(hydroxymethyl)glutathione dehydrogenase / alcohol dehydrogenase: LA56_1750.
- cis-3-Chloroallyl aldehyde <=> cis-3-Chloro-2-propene-1-ol. cis-3-Chloro-2-propene-1-ol + NAD+ <=> cis-3-Chloroallyl aldehyde + NADH + H+ (R05234, EC 1.1.1.1). Catalysed by S-(hydroxymethyl)glutathione dehydrogenase / alcohol dehydrogenase: LA56_1750.
- (R)-Lipoate <=> Lipoyl-AMP. ATP + (R)-Lipoate <=> Diphosphate + Lipoyl-AMP (R07770, EC 6.3.1.20). Catalysed by lipoate---protein ligase: LA56_569.
- (S)-2-Aminobutanoate <=> 2-Oxobutanoate. (S)-2-Aminobutanoate + 2-Oxoglutarate <=> 2-Oxobutanoate + L-Glutamate (R10991, EC 2.6.1.42). Catalysed by branched-chain amino acid aminotransferase: ilvE.
- (S)-2-Aminobutanoate <=> gamma-L-Glutamyl-L-2-aminobutyrate. ATP + L-Glutamate + (S)-2-Aminobutanoate <=> ADP + Orthophosphate + gamma-L-Glutamyl-L-2-aminobutyrate (R10993, EC 6.3.2.2). Catalysed by glutamate---cysteine ligase: gshA.
- gamma-L-Glutamyl-L-2-aminobutyrate <=> Ophthalmate. ATP + gamma-L-Glutamyl-L-2-aminobutyrate + Glycine <=> ADP + Orthophosphate + Ophthalmate (R10994, EC 6.3.2.3). Catalysed by glutathione synthase: gshB.
- (R)-Lipoate <=> Enzyme N6-(lipoyl)lysine. ATP + (R)-Lipoate + [Lipoyl-carrier protein]-L-lysine <=> Protein N6-(lipoyl)lysine + AMP + Diphosphate (R11143, EC 6.3.1.20). Catalysed by lipoate---protein ligase: LA56_569.
- H. pylori KDO2-lipid IVA <=> Stearoyl-KDO2-lipid IVA. Octadecanoyl-[acyl-carrier protein] + H. pylori KDO2-lipid IVA <=> Stearoyl-KDO2-lipid IVA + Acyl-carrier protein (R12193, EC 2.3.1.-). Catalysed by Kdo2-lipid IVA lauroyltransferase/acyltransferase: LA56_1410, LA56_1411.
- Acyl-[acyl-carrier protein] <=> Acyl phosphate. Acyl-[acyl-carrier protein] + Orthophosphate <=> Acyl phosphate + Acyl-carrier protein (R12240, EC 2.3.1.274). Catalysed by phosphate acyltransferase: plsX (LA56_816).
- (R)-Lipoate <=> Lipoylprotein. ATP + (R)-Lipoate + Glycine cleavage system H <=> Lipoylprotein + AMP + Diphosphate (R12433, EC 6.3.1.20). Catalysed by lipoate---protein ligase: LA56_569.
- Dihydrolipoate <=> Dihydrolipoyl-AMP. ATP + Dihydrolipoate <=> Dihydrolipoyl-AMP + Diphosphate (R12434). Catalysed by lipoate---protein ligase: LA56_569.
- Acyl-[acyl-carrier protein] + Malonyl-[acyl-carrier protein] <=> 3-Oxoacyl-[acyl-carrier protein] + CO2 + Acyl-carrier protein (R02768, EC 2.3.1.179, 2.3.1.41). Catalysed by 3-oxoacyl-[acyl-carrier-protein] synthase I: LA56_1092; 3-oxoacyl-[acyl-carrier-protein] synthase II: LA56_1089, fabF.

## Other genes on the map
- LA56_1132: fatty acid desaturase family protein [K00507; EC 1.14.19.1]
- LA56_977: fatty acid desaturase family protein [K00507; EC 1.14.19.1]
- LA56_134: hypothetical protein [K02107]
- atpB (LA56_1221): ATP synthase F0, A subunit [K02108]
- atpF (LA56_1219): ATP synthase F0, B subunit [K02109]
- atpE (LA56_1220): ATP synthase F0, C subunit [K02110]
- atpA (LA56_1217): ATP synthase F1, alpha subunit [K02111; EC 7.1.2.2, 7.2.2.1]
- atpD (LA56_1215): ATP synthase F1, beta subunit [K02112; EC 7.1.2.2, 7.2.2.1]
- atpH (LA56_1218): ATP synthase F1, delta subunit [K02113]
- atpC (LA56_1214): ATP synthase F1, epsilon subunit [K02114]
- atpG (LA56_1216): ATP synthase F1, gamma subunit [K02115]
- LA56_83: penicillin binding transpeptidase domain protein [K03587; EC 3.4.16.4]
- LA56_463: D-alanyl-D-alanine carboxypeptidase family protein [K07258; EC 3.4.16.4]
- dacB (LA56_113): D-alanyl-D-alanine carboxypeptidase/D-alanyl-D-alanine-endopeptidase [K07259; EC 3.4.16.4, 3.4.21.-]
- dacB (LA56_471): D-alanyl-D-alanine carboxypeptidase/D-alanyl-D-alanine-endopeptidase [K07259; EC 3.4.16.4, 3.4.21.-]
- LA56_532: D-alanyl-D-alanine carboxypeptidase family protein [K07260; EC 3.4.17.14]

Name of this pathway: Metabolic pathways - Francisella philomiragia O#319-036
KEGG pathway fpm01100

## Modules complete in this genome
- Valine/isoleucine biosynthesis, pyruvate => valine / 2-oxobutanoate => isoleucine (M00019)
- Serine biosynthesis, glycerate-3P => serine (M00020)
- Cysteine biosynthesis, serine => cysteine (M00021)
- Shikimate pathway, phosphoenolpyruvate + erythrose-4P => chorismate (M00022)
- Tryptophan biosynthesis, chorismate => tryptophan (M00023)
- Histidine biosynthesis, PRPP => histidine (M00026)
- De novo purine biosynthesis, PRPP + glutamine => IMP (M00048)
- Adenine ribonucleotide biosynthesis, IMP => ADP,ATP (M00049)
- Guanine ribonucleotide biosynthesis, IMP => GDP,GTP (M00050)
- Pyrimidine ribonucleotide biosynthesis, UMP => UDP/UTP,CDP/CTP (M00052)
- Deoxyribonucleotide biosynthesis, ADP/GDP/CDP/UDP => dATP/dGTP/dCTP/dUTP (M00053)
- beta-Oxidation, acyl-CoA synthesis (M00086)
- CMP-KDO biosynthesis, ribulose-5P => CMP-KDO (M00063)
- NADH:quinone oxidoreductase, prokaryotes (M00144)
- Succinate dehydrogenase, prokaryotes (M00149)
- Citrate cycle, first carbon oxidation, oxaloacetate => 2-oxoglutarate (M00010)
- Citrate cycle, second carbon oxidation, 2-oxoglutarate => oxaloacetate (M00011)
- Glycolysis, core module involving three-carbon compounds (M00002)
- Gluconeogenesis, oxaloacetate => fructose-6P (M00003)
- PRPP biosynthesis, ribose-5P => PRPP (M00005)
- Glutathione biosynthesis, glutamate => glutathione (M00118)
- Pentose phosphate pathway, non-oxidative phase, fructose-6P => ribose-5P (M00007)
- Citrate cycle (TCA cycle, Krebs cycle) (M00009)
- Proline biosynthesis, glutamate => proline (M00015)
- Threonine biosynthesis, aspartate => homoserine => threonine (M00018)
- Coenzyme A biosynthesis, pantothenate => CoA (M00120)
- Biotin biosynthesis, pimeloyl-ACP/CoA => biotin (M00123)
- UDP-Glc biosynthesis, Glc => UDP-Glc (M00549)
- Glycine cleavage system (M00621)
- Galactose degradation, Leloir pathway, galactose => alpha-D-glucose-1P (M00632)
- UDP-Gal biosynthesis, Gal => UDP-Gal (M00554)
- Pimeloyl-ACP biosynthesis, BioC-BioH pathway, malonyl-ACP => pimeloyl-ACP (M00572)
- F-type ATPase, prokaryotes and chloroplasts (M00157)
- Phosphate acetyltransferase-acetate kinase pathway, acetyl-CoA => acetate (M00579)
- Leucine biosynthesis, 2-oxoisovalerate => 2-oxoisocaproate (M00432)
- Fatty acid biosynthesis, initiation (M00082)
- Fatty acid biosynthesis, elongation (M00083)
- CAM (Crassulacean acid metabolism), dark (M00168)
- Pyruvate oxidation, pyruvate => acetyl-CoA (M00307)
- Phosphatidylethanolamine (PE) biosynthesis, PA => PS => PE (M00093)
- Arginine biosynthesis, ornithine => arginine (M00844)
- Glycogen degradation, glycogen => glucose-6P (M00855)
- dTDP-L-Rha biosynthesis, Glc-1P => dTDP-L-Rha (M00793)
- Glycogen biosynthesis, glucose-1P => glycogen/starch (M00854)
- Lipoic acid biosynthesis, plants and bacteria, octanoyl-ACP => dihydrolipoyl-E2/H (M00881)
- Pyrimidine deoxyribonucleotide biosynthesis, UDP => dTTP (M00938)
- Proline degradation, proline => glutamate (M00970)
- UDP-GlcNAc biosynthesis, prokaryotes, Fru-6P => UDP-GlcNAc (M00909)
- Pyridoxal phosphate biosynthesis, R5P + glyceraldehyde-3P + glutamine => pyridoxal-P (M00916)
- UDP-MurNAc biosynthesis, Fru-6P => UDP-MurNAc (M00995)
- GDP-L-Fuc biosynthesis, GDP-Man => GDP-L-Fuc (M01016)
- UDP-ManNAcA biosynthesis, UDP-GlcNAc => UDP-ManNAcA (M01014)
- dTDP-D-Fuc4NAc biosynthesis, Glc-1P => dTDP-D-Fuc4NAc (M01025)
- GDP-Man biosynthesis, Fru-6P => GDP-Man (M01000)

## Related pathways
- Glycolysis / Gluconeogenesis; Citrate cycle (TCA cycle); Pentose phosphate pathway; Pentose and glucuronate interconversions; Fructose and mannose metabolism; Galactose metabolism; Fatty acid biosynthesis; Fatty acid degradation; Secondary bile acid biosynthesis; Ubiquinone and other terpenoid-quinone biosynthesis; Oxidative phosphorylation; Arginine biosynthesis; Purine metabolism; Pyrimidine metabolism; Alanine, aspartate and glutamate metabolism; Glycine, serine and threonine metabolism; Monobactam biosynthesis; Cysteine and methionine metabolism; Valine, leucine and isoleucine degradation; Valine, leucine and isoleucine biosynthesis; Lysine biosynthesis; Lysine degradation; Arginine and proline metabolism; Carbapenem biosynthesis; Histidine metabolism; Tyrosine metabolism; Phenylalanine metabolism; Benzoate degradation; Tryptophan metabolism; Phenylalanine, tyrosine and tryptophan biosynthesis; Novobiocin biosynthesis; beta-Alanine metabolism; Taurine and hypotaurine metabolism; Selenocompound metabolism; Cyanoamino acid metabolism; D-Amino acid metabolism; Glutathione metabolism; Starch and sucrose metabolism; Other glycan degradation; Amino sugar and nucleotide sugar metabolism; Streptomycin biosynthesis; Polyketide sugar unit biosynthesis; Acarbose and validamycin biosynthesis; Lipopolysaccharide biosynthesis; O-Antigen nucleotide sugar biosynthesis; Exopolysaccharide biosynthesis; Peptidoglycan biosynthesis; Glycerolipid metabolism; Inositol phosphate metabolism; Glycerophospholipid metabolism; alpha-Linolenic acid metabolism; Sphingolipid metabolism; Pyruvate metabolism; Chloroalkane and chloroalkene degradation; Naphthalene degradation; Glyoxylate and dicarboxylate metabolism; Nitrotoluene degradation; Propanoate metabolism; Butanoate metabolism; C5-Branched dibasic acid metabolism; One carbon pool by folate; Methane metabolism; Carbon fixation by Calvin cycle; Other carbon fixation pathways; Thiamine metabolism; Riboflavin metabolism; Vitamin B6 metabolism; Nicotinate and nicotinamide metabolism; Pantothenate and CoA biosynthesis; Biotin metabolism; Lipoic acid metabolism; Folate biosynthesis; Porphyrin metabolism; Terpenoid backbone biosynthesis; Pinene, camphor and geraniol degradation; Nitrogen metabolism; Sulfur metabolism; Steroid degradation; Biosynthesis of various plant secondary metabolites; Biosynthesis of unsaturated fatty acids
